dimethyl sulfide biosynthesis from methionine in an organism or community that the file does not name
Subsystem of GCA_000828055.2 (dienerlab/2026_strain_course), a genome-scale metabolic model of an organism or community that the file does not name. It holds 4 reactions and 6 genes.

- H2O + L-Methionine -> NH3 + MTTL + 2-Oxobutyrate in the cytosol. L-methionine methanethiol-lyase (deaminating;2-oxobutanoate-forming) (EC 4.4.1.11), encoded by CP010523_2_4978 or CP010523_2_715. KEGG R00654; MetaNetX MNXR101474.
- H2O + Selenomethionine <-> NH3 + 2-Oxobutyrate + Methaneselenol in the cytosol. Selenomethionine methanethiol-lyase (deaminating) (EC 4.4.1.1, 4.4.1.28), encoded by CP010523_2_1343 or CP010523_2_1351 or CP010523_2_2741 or CP010523_2_3973 or CP010523_2_4978 or CP010523_2_715. KEGG R04770; MetaNetX MNXR109104.
- L-Methionine <-> MTTL + 2-Aminobut-2-enoate in the cytosol. L-methionine methanethiol-lyase (EC 4.4.1.11), encoded by CP010523_2_4978 or CP010523_2_715. KEGG R08635; MetaNetX MNXR112155.
- H2O + 2-Aminobut-2-enoate -> NH3 + 2-Oxobutyrate in the cytosol. 2-Aminobut-2-enoate aminohydrolase (spontaneous) (EC 4.4.1.1, 4.4.1.28), encoded by CP010523_2_1343 or CP010523_2_1351 or CP010523_2_2741 or CP010523_2_3973 or CP010523_2_4978 or CP010523_2_715. KEGG R08637; MetaNetX MNXR112157.

Genes: CP010523_2_4978, CP010523_2_715, CP010523_2_1343, CP010523_2_1351, CP010523_2_2741, CP010523_2_3973